Path2Models BMID000000142218: Riboflavin metabolism
Organism: Streptococcus pneumoniae SPN994038
9 reactions and 5 genes.
The model assigns no subsystems; reactions are grouped by the KEGG pathway of their KEGG reaction, so a group may be only a fragment of its pathway. Arrows are two-way because the pipeline did not curate directions.

reaction | equation | compartment | EC | gene rule | PMID
ATP:FMN adenylyltransferase | H(+) + ATP + flavin mononucleotide <=> diphosphate(3-) + FAD | intracellular | 2.7.7.2 | SPN994038_10050 | -
GTP 7,8-8,9-dihydrolase (diphosphate-forming) | 3 H2O + GTP <=> 2 H(+) + diphosphate(3-) + formate + 2,5-diamino-4-hydroxy-6-(5-phosphonatoribosylamino)pyrimidine(3-) | intracellular | 3.5.4.25 | SPN994038_02000 | -
2,5-Diamino-6-hydroxy-4-(5-phosphoribosylamino)-pyrimidine 2-aminohydrolase | H(+) + H2O + 2,5-diamino-4-hydroxy-6-(5-phosphonatoribosylamino)pyrimidine(3-) <=> NH4(+) + 5-amino-6-(5-phospho-D-ribosylamino)uracil | intracellular | 3.5.4.26 | SPN994038_02020 | -
5-amino-6-(5-phosphoribitylamino)uracil:NADP+ 1'-oxidoreductase | H(+) + 5-amino-6-(5-phospho-D-ribosylamino)uracil + NADPH <=> 5-amino-6-(5-phospho-D-ribitylamino)uracil + NADP(+) | intracellular | 1.1.1.193 | SPN994038_02020 | -
D-ribulose 5-phosphate formate-lyase (L-3,4-dihydroxybutan-2-one 4-phosphate-forming) | H(+) + 1-deoxy-L-glycero-tetrulose 4-phosphate + formate <=> D-ribulose 5-phosphate(2-) | intracellular | 4.1.99.12 | SPN994038_02000 | -
ATP:riboflavin 5'-phosphotransferase | H(+) + flavin mononucleotide + ADP <=> riboflavin + ATP | intracellular | 2.7.1.26 | SPN994038_10050 | -
6,7-Dimethyl-8-(1-D-ribityl)lumazine:6,7-dimethyl-8-(1-D-ribityl)lumazine 2,3-butanediyltransferase | H(+) + riboflavin + 5-amino-6-(D-ribitylamino)uracil <=> H(+) + 2 6,7-dimethyl-8-(1-D-ribityl)lumazine | intracellular | 2.5.1.9 | SPN994038_02010 | -
5-amino-6-(D-ribitylamino)uracil butanedionetransferase | H(+) + 6,7-dimethyl-8-(1-D-ribityl)lumazine + 2 H2O + phosphate <=> H(+) + 1-deoxy-L-glycero-tetrulose 4-phosphate + 5-amino-6-(D-ribitylamino)uracil | intracellular | 2.5.1.78, 2.5.1.9 | SPN994038_01990 | -
CTP:riboflavin 5'-phosphotransferase | H(+) + CDP + flavin mononucleotide <=> riboflavin + CTP(3-) | intracellular | 2.7.1.161 | SPN994038_10050 | -

Genes: SPN994038_02000, SPN994038_10050, SPN994038_02020, SPN994038_01990, SPN994038_02010